output (mishakula-group/BioEMMA_article): 3-chlorotoluene degradation I
Organism: an organism or community that the file does not name
4 reactions and 1 gene.

1. cis-1,2-dihydrobenzene-1,2-diol:NAD+ oxidoreductase (rxn04647_c0), EC 1.3.1.19
   NAD + 3,4,6-Trichloro-cis-1,2-dihydroxycyclohexa-3,5-diene -> H+ + NADH + 3,4,6-Trichlorocatechol  (cytosol)
   Genes: BJKHBEAE_01163

2. cis-1,2-dihydrobenzene-1,2-diol:NAD+ oxidoreductase (rxn04672_c0), EC 1.3.1.19
   NAD + 3-Chloro-cis-1,2-dihydroxycyclohexa-3,5-diene <-> H+ + NADH + 3-Chlorocatechol  (cytosol)
   Genes: BJKHBEAE_01163

3. RXN-9854 (rxn25894_c0), EC 1.3.1.119
   NAD + (1R,2S)-3,5-dichlorocyclohexa-3,5-diene-1,2-diol -> H+ + NADH + 3,5-Dichlorocatechol  (cytosol)
   Genes: BJKHBEAE_01163

4. RXN-9879 (rxn25907_c0), EC 1.3.1.119
   NAD + (1R,2S)-3,4-dichlorocyclohexa-3,5-diene-1,2-diol -> H+ + NADH + 3,4-dichlorocatechol  (cytosol)
   Genes: BJKHBEAE_01163